Pathway: Biosynthesis of cofactors - Enterobacter sp. SGAir0187 (part 1 of 2)
KEGG pathway lni01240
Organism: Enterobacter sp. SGAir0187 (Prokaryotes > Bacteria > Enterobacteria > Enterobacter)
Genes are placed on KEGG's reference pathway by orthology. The organism may not use every step.
Class: Pathway map

## Heme biosynthesis, plants and bacteria, glutamate => heme (module M00121, complete in this genome)
1. L-Glutamate => L-Glutamyl-tRNA(Glu). tRNA(Glu) + L-Glutamate + ATP <=> L-Glutamyl-tRNA(Glu) + Diphosphate + AMP (R05578, EC 6.1.1.17). Catalysed by glutamyl-tRNA synthetase: CWR52_19040.
2. L-Glutamyl-tRNA(Glu) => (S)-4-Amino-5-oxopentanoate. L-Glutamyl-tRNA(Glu) + NADPH + H+ <=> (S)-4-Amino-5-oxopentanoate + tRNA(Glu) + NADP+ (R04109, EC 1.2.1.70). Catalysed by glutamyl-tRNA reductase: CWR52_22115.
3. (S)-4-Amino-5-oxopentanoate => 5-Aminolevulinate. 5-Aminolevulinate <=> (S)-4-Amino-5-oxopentanoate (R02272, EC 5.4.3.8). Catalysed by glutamate-1-semialdehyde 2,1-aminomutase: hemL (CWR52_08195).
4. 5-Aminolevulinate => Porphobilinogen. 2 5-Aminolevulinate <=> Porphobilinogen + 2 H2O (R00036, EC 4.2.1.24). Catalysed by porphobilinogen synthase: CWR52_07590.
5. Porphobilinogen => Hydroxymethylbilane. 4 Porphobilinogen + H2O <=> Hydroxymethylbilane + 4 Ammonia (R00084, EC 2.5.1.61). Catalysed by hydroxymethylbilane synthase: CWR52_13500.
6. Hydroxymethylbilane => Uroporphyrinogen III. Hydroxymethylbilane <=> Uroporphyrinogen III + H2O (R03165, EC 4.2.1.75). Catalysed by uroporphyrinogen-III synthase: CWR52_13495.
7. Uroporphyrinogen III => Coproporphyrinogen III. Uroporphyrinogen III <=> Coproporphyrinogen III + 4 CO2 (R03197, EC 4.1.1.37). Catalysed by uroporphyrinogen decarboxylase: CWR52_11405.
8. Coproporphyrinogen III => Protoporphyrinogen IX. Coproporphyrinogen III + Oxygen <=> Protoporphyrinogen IX + 2 CO2 + 2 H2O (R03220, EC 1.3.3.3). Catalysed by coproporphyrinogen III oxidase: CWR52_18870. Alternatively: Coproporphyrinogen III + 2 S-Adenosyl-L-methionine <=> Protoporphyrinogen IX + 2 CO2 + 2 L-Methionine + 2 5'-Deoxyadenosine (R06895, EC 1.3.98.3). Catalysed by oxygen-independent coproporphyrinogen III oxidase: hemN (CWR52_12780).
9. Protoporphyrinogen IX => Protoporphyrin. Protoporphyrinogen IX + 3 Quinone <=> Protoporphyrin + 3 Hydroquinone (R09489, EC 1.3.5.3). Catalysed by menaquinone-dependent protoporphyrinogen oxidase: CWR52_13715.
10. Protoporphyrin => Heme. Protoporphyrin + Fe2+ <=> Heme + 2 H+ (R00310, EC 4.98.1.1). Catalysed by protoporphyrin/coproporphyrin ferrochelatase: CWR52_06980.

## Pimeloyl-ACP biosynthesis, BioC-BioH pathway, malonyl-ACP => pimeloyl-ACP (module M00572, complete in this genome)
1. Malonyl-[acyl-carrier protein] => Malonyl-[acp] methyl ester. S-Adenosyl-L-methionine + Malonyl-[acyl-carrier protein] <=> S-Adenosyl-L-homocysteine + Malonyl-[acp] methyl ester (R09543, EC 2.1.1.197). Catalysed by malonyl-CoA O-methyltransferase: bioC (CWR52_05580).
2. Malonyl-[acp] methyl ester => 3-Ketoglutaryl-[acp] methyl ester. Malonyl-[acp] methyl ester + Malonyl-[acyl-carrier protein] <=> 3-Ketoglutaryl-[acp] methyl ester + CO2 + Acyl-carrier protein (R10115, EC 2.3.1.179, 2.3.1.41). Catalysed by 3-oxoacyl-[acyl-carrier-protein] synthase I: CWR52_19345; 3-oxoacyl-[acyl-carrier-protein] synthase II: CWR52_03655.
3. 3-Ketoglutaryl-[acp] methyl ester => 3-Hydroxyglutaryl-[acp] methyl ester. 3-Ketoglutaryl-[acp] methyl ester + NADPH + H+ <=> 3-Hydroxyglutaryl-[acp] methyl ester + NADP+ (R10116, EC 1.1.1.100). Catalysed by 3-oxoacyl-[acyl-carrier protein] reductase: fabG (CWR52_03665), CWR52_06375, CWR52_18490.
4. 3-Hydroxyglutaryl-[acp] methyl ester => Enoylglutaryl-[acp] methyl ester. 3-Hydroxyglutaryl-[acp] methyl ester <=> Enoylglutaryl-[acp] methyl ester + H2O (R10117, EC 4.2.1.59). Catalysed by 3-hydroxyacyl-[acyl-carrier-protein] dehydratase: CWR52_08070.
5. Enoylglutaryl-[acp] methyl ester => Glutaryl-[acp] methyl ester. Enoylglutaryl-[acp] methyl ester + NADPH + H+ <=> Glutaryl-[acp] methyl ester + NADP+ (R10118, EC 1.3.1.10). Catalysed by enoyl-[acyl-carrier protein] reductase I: fabI (CWR52_22615).
6. Glutaryl-[acp] methyl ester => 3-Ketopimeloyl-[acp] methyl ester. Glutaryl-[acp] methyl ester + Malonyl-[acyl-carrier protein] <=> 3-Ketopimeloyl-[acp] methyl ester + CO2 + Acyl-carrier protein (R10119, EC 2.3.1.179, 2.3.1.41). Catalysed by 3-oxoacyl-[acyl-carrier-protein] synthase I: CWR52_19345; 3-oxoacyl-[acyl-carrier-protein] synthase II: CWR52_03655.
7. 3-Ketopimeloyl-[acp] methyl ester => 3-Hydroxypimeloyl-[acp] methyl ester. 3-Ketopimeloyl-[acp] methyl ester + NADPH + H+ <=> 3-Hydroxypimeloyl-[acp] methyl ester + NADP+ (R10120, EC 1.1.1.100). Catalysed by 3-oxoacyl-[acyl-carrier protein] reductase: fabG, CWR52_06375, CWR52_18490.
8. 3-Hydroxypimeloyl-[acp] methyl ester => Enoylpimeloyl-[acp] methyl ester. 3-Hydroxypimeloyl-[acp] methyl ester <=> Enoylpimeloyl-[acp] methyl ester + H2O (R10121, EC 4.2.1.59). Catalysed by 3-hydroxyacyl-[acyl-carrier-protein] dehydratase: CWR52_08070.
9. Enoylpimeloyl-[acp] methyl ester => Pimeloyl-[acyl-carrier protein] methyl ester. Enoylpimeloyl-[acp] methyl ester + NADPH + H+ <=> Pimeloyl-[acyl-carrier protein] methyl ester + NADP+ (R10122, EC 1.3.1.10). Catalysed by enoyl-[acyl-carrier protein] reductase I: fabI.
10. Pimeloyl-[acyl-carrier protein] methyl ester => Pimeloyl-[acyl-carrier protein]. Pimeloyl-[acyl-carrier protein] methyl ester + H2O <=> Pimeloyl-[acyl-carrier protein] + Methanol (R09725, EC 3.1.1.85). Catalysed by pimeloyl-[acyl-carrier protein] methyl ester esterase: bioH (CWR52_14120).

## Riboflavin biosynthesis, plants and bacteria, GTP => riboflavin/FMN/FAD (module M00125, complete in this genome)
1. GTP => 2,5-Diamino-6-(5-phospho-D-ribosylamino)pyrimidin-4(3H)-one. GTP + 4 H2O <=> Formate + 2,5-Diamino-6-(5-phospho-D-ribosylamino)pyrimidin-4(3H)-one + 2 Orthophosphate (R00425, EC 3.5.4.25). Catalysed by GTP cyclohydrolase II: ribA (CWR52_22545).
2. 2,5-Diamino-6-(5-phospho-D-ribosylamino)pyrimidin-4(3H)-one => 5-Amino-6-(5'-phosphoribosylamino)uracil. 2,5-Diamino-6-(5-phospho-D-ribosylamino)pyrimidin-4(3H)-one + H2O <=> 5-Amino-6-(5'-phosphoribosylamino)uracil + Ammonia (R03459, EC 3.5.4.26). Catalysed by diaminohydroxyphosphoribosylaminopyrimidine deaminase / 5-amino-6-(5-phosphoribosylamino)uracil reductase: ribD (CWR52_07360).
3. 5-Amino-6-(5'-phosphoribosylamino)uracil => 5-Amino-6-(5'-phospho-D-ribitylamino)uracil. 5-Amino-6-(5'-phospho-D-ribitylamino)uracil + NADP+ <=> 5-Amino-6-(5'-phosphoribosylamino)uracil + NADPH + H+ (R03458, EC 1.1.1.193). Catalysed by diaminohydroxyphosphoribosylaminopyrimidine deaminase / 5-amino-6-(5-phosphoribosylamino)uracil reductase: ribD.
4. 5-Amino-6-(5'-phospho-D-ribitylamino)uracil => 5-Amino-6-(1-D-ribitylamino)uracil. 5-Amino-6-(5'-phospho-D-ribitylamino)uracil + H2O <=> 5-Amino-6-(1-D-ribitylamino)uracil + Orthophosphate (R07280, EC 3.1.3.104). Catalysed by FMN hydrolase / 5-amino-6-(5-phospho-D-ribitylamino)uracil phosphatase: CWR52_05190; FMN hydrolase / 5-amino-6-(5-phospho-D-ribitylamino)uracil phosphatase: yigB (CWR52_13540).
5. New starting compound: D-Ribulose 5-phosphate => L-3,4-Dihydroxybutan-2-one 4-phosphate. D-Ribulose 5-phosphate <=> L-3,4-Dihydroxybutan-2-one 4-phosphate + Formate (R07281, EC 4.1.99.12). Catalysed by 3,4-dihydroxy 2-butanone 4-phosphate synthase: ribB (CWR52_16055).
6. 5-Amino-6-(1-D-ribitylamino)uracil + L-3,4-Dihydroxybutan-2-one 4-phosphate => 6,7-Dimethyl-8-(D-ribityl)lumazine. 5-Amino-6-(1-D-ribitylamino)uracil + L-3,4-Dihydroxybutan-2-one 4-phosphate <=> 6,7-Dimethyl-8-(D-ribityl)lumazine + 2 H2O + Orthophosphate (R04457, EC 2.5.1.78). Catalysed by 6,7-dimethyl-8-ribityllumazine synthase: CWR52_07355.
7. 6,7-Dimethyl-8-(D-ribityl)lumazine => Riboflavin. 2 6,7-Dimethyl-8-(D-ribityl)lumazine <=> Riboflavin + 5-Amino-6-(1-D-ribitylamino)uracil (R00066, EC 2.5.1.9). Catalysed by riboflavin synthase: CWR52_02600.
8. Riboflavin => FMN. ATP + Riboflavin <=> ADP + FMN (R00549, EC 2.7.1.26). Catalysed by riboflavin kinase / FMN adenylyltransferase: CWR52_08830.
9. FMN => FAD. ATP + FMN <=> Diphosphate + FAD (R00161, EC 2.7.7.2). Catalysed by riboflavin kinase / FMN adenylyltransferase: CWR52_08830.

## Menaquinone biosynthesis, chorismate (+ polyprenyl-PP) => menaquinol (module M00116, complete in this genome)
1. Chorismate <=> Isochorismate (R01717, EC 5.4.4.2). Catalysed by menaquinone-specific isochorismate synthase: menF (CWR52_19630).
2. Isochorismate => 2-Succinyl-5-enolpyruvyl-6-hydroxy-3-cyclohexene-1-carboxylate. Isochorismate + 2-Oxoglutarate <=> 2-Succinyl-5-enolpyruvyl-6-hydroxy-3-cyclohexene-1-carboxylate + CO2 (R08165, EC 2.2.1.9). Catalysed by 2-succinyl-5-enolpyruvyl-6-hydroxy-3-cyclohexene-1-carboxylate synthase: CWR52_19635.
3. 2-Succinyl-5-enolpyruvyl-6-hydroxy-3-cyclohexene-1-carboxylate => (1R,6R)-6-Hydroxy-2-succinylcyclohexa-2,4-diene-1-carboxylate. 2-Succinyl-5-enolpyruvyl-6-hydroxy-3-cyclohexene-1-carboxylate <=> (1R,6R)-6-Hydroxy-2-succinylcyclohexa-2,4-diene-1-carboxylate + Pyruvate (R08166, EC 4.2.99.20). Catalysed by 2-succinyl-6-hydroxy-2,4-cyclohexadiene-1-carboxylate synthase: CWR52_19640.
4. (1R,6R)-6-Hydroxy-2-succinylcyclohexa-2,4-diene-1-carboxylate => 2-Succinylbenzoate. 2-Succinylbenzoate + H2O <=> (1R,6R)-6-Hydroxy-2-succinylcyclohexa-2,4-diene-1-carboxylate (R04031, EC 4.2.1.113). Catalysed by o-succinylbenzoate synthase: CWR52_19650.
5. 2-Succinylbenzoate => 2-Succinylbenzoyl-CoA. ATP + 2-Succinylbenzoate + CoA <=> AMP + Diphosphate + 2-Succinylbenzoyl-CoA (R04030, EC 6.2.1.26). Catalysed by o-succinylbenzoate---CoA ligase: CWR52_19655.
6. 2-Succinylbenzoyl-CoA => 1,4-Dihydroxy-2-naphthoyl-CoA. 2-Succinylbenzoyl-CoA <=> 1,4-Dihydroxy-2-naphthoyl-CoA + H2O (R07263, EC 4.1.3.36). Catalysed by naphthoate synthase: menB (CWR52_19645).
7. 1,4-Dihydroxy-2-naphthoyl-CoA => 1,4-Dihydroxy-2-naphthoate. 1,4-Dihydroxy-2-naphthoyl-CoA + H2O <=> 1,4-Dihydroxy-2-naphthoate + CoA (R07262, EC 3.1.2.28). Catalysed by 1,4-dihydroxy-2-naphthoyl-CoA hydrolase: CWR52_02825.
8. 1,4-Dihydroxy-2-naphthoate + all-trans-Polyprenyl diphosphate => Demethylmenaquinol. all-trans-Polyprenyl diphosphate + 1,4-Dihydroxy-2-naphthoate <=> Demethylmenaquinol + Diphosphate + CO2 (R10757, EC 2.5.1.74). Catalysed by 1,4-dihydroxy-2-naphthoate polyprenyltransferase: CWR52_13105.
9. Demethylmenaquinol => Menaquinol. Demethylmenaquinol + S-Adenosyl-L-methionine <=> Menaquinol + S-Adenosyl-L-homocysteine (R09736, EC 2.1.1.163). Catalysed by demethylmenaquinone methyltransferase / 2-methoxy-6-polyprenyl-1,4-benzoquinol methylase: ubiE (CWR52_13635).

## Ubiquinone biosynthesis, prokaryotes, chorismate (+ polyprenyl-PP) => ubiquinol (module M00117, complete in this genome)
1. Chorismate <=> 4-Hydroxybenzoate. 4-Hydroxybenzoate + Pyruvate <=> Chorismate (R01302, EC 4.1.3.40). Catalysed by chorismate lyase: CWR52_11220.
2. 4-Hydroxybenzoate + all-trans-Polyprenyl diphosphate => 4-Hydroxy-3-polyprenylbenzoate. all-trans-Polyprenyl diphosphate + 4-Hydroxybenzoate <=> 4-Hydroxy-3-polyprenylbenzoate + Diphosphate (R05000, EC 2.5.1.39). Catalysed by 4-hydroxybenzoate polyprenyltransferase: CWR52_11215.
3. 4-Hydroxy-3-polyprenylbenzoate => 2-Polyprenylphenol. 2-Polyprenylphenol + CO2 <=> 4-Hydroxy-3-polyprenylbenzoate (R04985, EC 4.1.1.98). Catalysed by 4-hydroxy-3-polyprenylbenzoate decarboxylase: CWR52_13675; flavin prenyltransferase: CWR52_17300, CWR52_19405.
4. 2-Polyprenylphenol => 2-Polyprenyl-6-hydroxyphenol. 2-Polyprenylphenol + NADPH + H+ + Oxygen <=> 2-Polyprenyl-6-hydroxyphenol + NADP+ + H2O (R08768, EC 1.14.13.240). Catalysed by 2-polyprenylphenol 6-hydroxylase: CWR52_16665.
5. 2-Polyprenyl-6-hydroxyphenol => 2-Polyprenyl-6-methoxyphenol. 2-Polyprenyl-6-hydroxyphenol + S-Adenosyl-L-methionine <=> 2-Polyprenyl-6-methoxyphenol + S-Adenosyl-L-homocysteine (R08769, EC 2.1.1.222). Catalysed by 2-polyprenyl-6-hydroxyphenyl methylase / 3-demethylubiquinone-9 3-methyltransferase: ubiG (CWR52_19710).
6. 2-Polyprenyl-6-methoxyphenol => 2-Methoxy-6-all-trans-polyprenyl-1,4-benzoquinol. 2-Polyprenyl-6-methoxyphenol + Oxygen <=> 2-Methoxy-6-all-trans-polyprenyl-1,4-benzoquinol + H2O (R12658, EC 1.14.13.-). Catalysed by 2-octaprenyl-6-methoxyphenol hydroxylase: CWR52_16660.
7. 2-Methoxy-6-all-trans-polyprenyl-1,4-benzoquinol => 5-Methoxy-2-methyl-3-(all-trans-polyprenyl)benzene-1,4-diol. S-Adenosyl-L-methionine + 2-Methoxy-6-all-trans-polyprenyl-1,4-benzoquinol <=> S-Adenosyl-L-homocysteine + 5-Methoxy-2-methyl-3-(all-trans-polyprenyl)benzene-1,4-diol (R09737, EC 2.1.1.201). Catalysed by demethylmenaquinone methyltransferase / 2-methoxy-6-polyprenyl-1,4-benzoquinol methylase: ubiE.
8. 5-Methoxy-2-methyl-3-(all-trans-polyprenyl)benzene-1,4-diol => 3-Demethylubiquinol. 5-Methoxy-2-methyl-3-(all-trans-polyprenyl)benzene-1,4-diol + Reduced acceptor + Oxygen <=> 3-Demethylubiquinol + Acceptor + H2O (R12067, EC 1.14.99.60). Catalysed by 3-demethoxyubiquinol 3-hydroxylase: CWR52_06080.
9. 3-Demethylubiquinol => Ubiquinol. S-Adenosyl-L-methionine + 3-Demethylubiquinol <=> S-Adenosyl-L-homocysteine + Ubiquinol (R12657, EC 2.1.1.64). Catalysed by 2-polyprenyl-6-hydroxyphenyl methylase / 3-demethylubiquinone-9 3-methyltransferase: ubiG.

## Tetrahydrofolate biosynthesis, GTP => THF (module M00126, complete in this genome)
1. GTP => Formamidopyrimidine nucleoside triphosphate. GTP + H2O <=> Formamidopyrimidine nucleoside triphosphate (R00428, EC 3.5.4.16). Catalysed by GTP cyclohydrolase IA: folE (CWR52_19990).
2. Formamidopyrimidine nucleoside triphosphate => 2,5-Diaminopyrimidine nucleoside triphosphate. Formamidopyrimidine nucleoside triphosphate + H2O <=> 2,5-Diaminopyrimidine nucleoside triphosphate + Formate (R05046, EC 3.5.4.16). Catalysed by GTP cyclohydrolase IA: folE.
3. 2,5-Diaminopyrimidine nucleoside triphosphate <=> 2,5-Diamino-6-(5'-triphosphoryl-3',4'-trihydroxy-2'-oxopentyl)-amino-4-oxopyrimidine (R05048, EC 3.5.4.16). Catalysed by GTP cyclohydrolase IA: folE.
4. 2,5-Diamino-6-(5'-triphosphoryl-3',4'-trihydroxy-2'-oxopentyl)-amino-4-oxopyrimidine => 7,8-Dihydroneopterin 3'-triphosphate. 7,8-Dihydroneopterin 3'-triphosphate + H2O <=> 2,5-Diamino-6-(5'-triphosphoryl-3',4'-trihydroxy-2'-oxopentyl)-amino-4-oxopyrimidine (R04639, EC 3.5.4.16). Catalysed by GTP cyclohydrolase IA: folE.
5. 7,8-Dihydroneopterin 3'-triphosphate => Dihydroneopterin phosphate. 7,8-Dihydroneopterin 3'-triphosphate + H2O <=> Dihydroneopterin phosphate + Diphosphate (R04638, EC 3.6.1.67). Catalysed by dihydroneopterin triphosphate diphosphatase: CWR52_21470.
6. Dihydroneopterin phosphate => 7,8-Dihydroneopterin. Reaction R04621. No gene is listed for this step.
  Alternative to steps 5-6: 7,8-Dihydroneopterin 3'-triphosphate => 7,8-Dihydroneopterin. 7,8-Dihydroneopterin 3'-triphosphate + 3 H2O <=> 7,8-Dihydroneopterin + 3 Orthophosphate (R04620, EC 3.1.3.1). Catalysed by alkaline phosphatase: CWR52_07525.
7. 7,8-Dihydroneopterin => 6-(Hydroxymethyl)-7,8-dihydropterin. 7,8-Dihydroneopterin <=> Glycolaldehyde + 6-(Hydroxymethyl)-7,8-dihydropterin (R03504, EC 4.1.2.25). Catalysed by 7,8-dihydroneopterin aldolase/epimerase/oxygenase: CWR52_16015.
8. 6-(Hydroxymethyl)-7,8-dihydropterin => 6-Hydroxymethyl-7,8-dihydropterin diphosphate. ATP + 6-(Hydroxymethyl)-7,8-dihydropterin <=> AMP + 6-Hydroxymethyl-7,8-dihydropterin diphosphate (R03503, EC 2.7.6.3). Catalysed by 2-amino-4-hydroxy-6-hydroxymethyldihydropteridine diphosphokinase: CWR52_08280.
9. From the product of step 7: 6-(Hydroxymethyl)-7,8-dihydropterin => Dihydropteroate. 6-(Hydroxymethyl)-7,8-dihydropterin + 4-Aminobenzoate <=> Dihydropteroate + H2O (R03066, EC 2.5.1.15). Catalysed by dihydropteroate synthase: CWR52_15260.
10. From the product of step 8: 6-Hydroxymethyl-7,8-dihydropterin diphosphate => Dihydropteroate. 6-Hydroxymethyl-7,8-dihydropterin diphosphate + 4-Aminobenzoate <=> Diphosphate + Dihydropteroate (R03067, EC 2.5.1.15). Catalysed by dihydropteroate synthase: CWR52_15260.
11. Dihydropteroate => Dihydrofolate. ATP + Dihydropteroate + L-Glutamate <=> ADP + Orthophosphate + Dihydrofolate (R02237, EC 6.3.2.12, 6.3.2.17). Catalysed by dihydrofolate synthase / folylpolyglutamate synthase: CWR52_19385.
12. Dihydrofolate <=> Tetrahydrofolate. Tetrahydrofolate + NAD+ <=> Dihydrofolate + NADH + H+ (R00936, EC 1.5.1.3). Catalysed by dihydrofolate reductase: CWR52_08770. Alternatively: Tetrahydrofolate + NADP+ <=> Dihydrofolate + NADPH + H+ (R00939, EC 1.5.1.3). Catalysed by dihydrofolate reductase: CWR52_08770.

## Thiamine biosynthesis, prokaryotes, AIR (+ DXP/tyrosine) => TMP/TPP (module M00127, complete in this genome)
1. Sulfur-carrier protein => Adenylyl-[sulfur-carrier protein]. Sulfur-carrier protein + ATP <=> Adenylyl-[sulfur-carrier protein] + Diphosphate (R07459, EC 2.7.7.73). Catalysed by sulfur carrier protein ThiS adenylyltransferase: CWR52_11430.
2. Adenylyl-[sulfur-carrier protein] => Thiocarboxy-[sulfur-carrier protein]. [Enzyme]-S-sulfanylcysteine + Adenylyl-[sulfur-carrier protein] + Reduced acceptor <=> AMP + Thiocarboxy-[sulfur-carrier protein] + [Enzyme]-cysteine + Acceptor (R07461, EC 2.8.1.4). Catalysed by tRNA uracil 4-sulfurtransferase: thiI (CWR52_07320).
3. New starting compound: L-Tyrosine => Iminoglycine. L-Tyrosine + S-Adenosyl-L-methionine + Reduced acceptor <=> Iminoglycine + 4-Cresol + 5'-Deoxyadenosine + L-Methionine + Acceptor (R10246, EC 4.1.99.19). Catalysed by 2-iminoacetate synthase: thiH (CWR52_11445).
4. 1-Deoxy-D-xylulose 5-phosphate + Iminoglycine + Thiocarboxy-[sulfur-carrier protein] => 2-[(2R,5Z)-2-Carboxy-4-methylthiazol-5(2H)-ylidene]ethyl phosphate. 1-Deoxy-D-xylulose 5-phosphate + Iminoglycine + Thiocarboxy-[sulfur-carrier protein] <=> 2-[(2R,5Z)-2-Carboxy-4-methylthiazol-5(2H)-ylidene]ethyl phosphate + Sulfur-carrier protein + 2 H2O (R10247, EC 2.8.1.10). Catalysed by thiazole synthase: CWR52_11440.
5. 2-[(2R,5Z)-2-Carboxy-4-methylthiazol-5(2H)-ylidene]ethyl phosphate => 2-(2-Carboxy-4-methylthiazol-5-yl)ethyl phosphate. Reaction R09977. No gene is listed for this step.
6. New starting compound: Aminoimidazole ribotide => 4-Amino-2-methyl-5-(phosphooxymethyl)pyrimidine. Aminoimidazole ribotide + S-Adenosyl-L-methionine <=> 4-Amino-2-methyl-5-(phosphooxymethyl)pyrimidine + 5'-Deoxyadenosine + L-Methionine + Formate + CO (R03472, EC 4.1.99.17). Catalysed by phosphomethylpyrimidine synthase: thiC (CWR52_11420).
7. 4-Amino-2-methyl-5-(phosphooxymethyl)pyrimidine => 4-Amino-5-hydroxymethyl-2-methylpyrimidine diphosphate. ATP + 4-Amino-2-methyl-5-(phosphooxymethyl)pyrimidine <=> ADP + 4-Amino-5-hydroxymethyl-2-methylpyrimidine diphosphate (R04509, EC 2.7.4.7). Catalysed by hydroxymethylpyrimidine/phosphomethylpyrimidine kinase: thiD (CWR52_20230).
8. 4-Amino-5-hydroxymethyl-2-methylpyrimidine diphosphate + 2-(2-Carboxy-4-methylthiazol-5-yl)ethyl phosphate => Thiamin monophosphate. 4-Amino-5-hydroxymethyl-2-methylpyrimidine diphosphate + 2-(2-Carboxy-4-methylthiazol-5-yl)ethyl phosphate <=> Thiamin monophosphate + Diphosphate + CO2 (R10712, EC 2.5.1.3). Catalysed by thiamine-phosphate pyrophosphorylase: CWR52_11425.
9. Thiamin monophosphate => Thiamin diphosphate. ATP + Thiamin monophosphate <=> ADP + Thiamin diphosphate (R00617, EC 2.7.4.16). Catalysed by thiamine-monophosphate kinase: CWR52_07345.

## Siroheme biosynthesis, glutamyl-tRNA => siroheme (module M00846, complete in this genome)
1. L-Glutamyl-tRNA(Glu) => (S)-4-Amino-5-oxopentanoate. Reaction R04109 (CWR52_22115), as in step 2 of module M00121.
2. (S)-4-Amino-5-oxopentanoate => 5-Aminolevulinate. Reaction R02272 (hemL), as in step 3 of module M00121.
3. 5-Aminolevulinate => Porphobilinogen. Reaction R00036 (CWR52_07590), as in step 4 of module M00121.
4. Porphobilinogen => Hydroxymethylbilane. Reaction R00084 (CWR52_13500), as in step 5 of module M00121.
5. Hydroxymethylbilane => Uroporphyrinogen III. Reaction R03165 (CWR52_13495), as in step 6 of module M00121.
6. Uroporphyrinogen III => Precorrin 2. 2 S-Adenosyl-L-methionine + Uroporphyrinogen III <=> 2 S-Adenosyl-L-homocysteine + Precorrin 2 (R03194, EC 2.1.1.107). Catalysed by uroporphyrin-III C-methyltransferase / precorrin-2 dehydrogenase / sirohydrochlorin ferrochelatase: cobA (CWR52_14270), cobA (CWR52_17215); uroporphyrin-III C-methyltransferase: CWR52_13490.
7. Precorrin 2 => Sirohydrochlorin. Precorrin 2 + NAD+ <=> Sirohydrochlorin + NADH + H+ (R03947, EC 1.3.1.76). Catalysed by uroporphyrin-III C-methyltransferase / precorrin-2 dehydrogenase / sirohydrochlorin ferrochelatase: cobA.
8. Sirohydrochlorin => Siroheme. Siroheme + 2 H+ <=> Fe2+ + Sirohydrochlorin (R02864, EC 4.99.1.4). Catalysed by uroporphyrin-III C-methyltransferase / precorrin-2 dehydrogenase / sirohydrochlorin ferrochelatase: cobA.

## Ubiquinone biosynthesis, O2-independent, prokaryotes, chorismate (+ polyprenyl-PP) => ubiquinol (module M00989, complete in this genome)
1. Chorismate <=> 4-Hydroxybenzoate. Reaction R01302 (CWR52_11220), as in step 1 of module M00117.
2. 4-Hydroxybenzoate + all-trans-Polyprenyl diphosphate => 4-Hydroxy-3-polyprenylbenzoate. Reaction R05000 (CWR52_11215), as in step 2 of module M00117.
3. 4-Hydroxy-3-polyprenylbenzoate => 2-Polyprenylphenol. Reaction R04985 (CWR52_13675, CWR52_17300, CWR52_19405), as in step 3 of module M00117.
4. 2-Polyprenylphenol => 2-Polyprenyl-6-hydroxyphenol. 2-Polyprenylphenol + Prephenate + Acceptor <=> 2-Polyprenyl-6-hydroxyphenol + Phenylpyruvate + CO2 + Reduced acceptor (R13439, EC 1.97.1.15). Catalysed by 2-(all-trans-polyprenyl)phenol 6-hydroxylase (prephenate) UbiU: CWR52_15355; 2-(all-trans-polyprenyl)phenol 6-hydroxylase (prephenate) UbiV: CWR52_15350.
5. 2-Polyprenyl-6-hydroxyphenol => 2-Polyprenyl-6-methoxyphenol. Reaction R08769 (ubiG), as in step 5 of module M00117.
6. 2-Polyprenyl-6-methoxyphenol => 2-Methoxy-6-all-trans-polyprenyl-1,4-benzoquinol. 2-Polyprenyl-6-methoxyphenol + Prephenate + Acceptor <=> 2-Methoxy-6-all-trans-polyprenyl-1,4-benzoquinol + Phenylpyruvate + CO2 + Reduced acceptor (R13440, EC 1.97.1.15). Catalysed by 2-(all-trans-polyprenyl)phenol 6-hydroxylase (prephenate) UbiU: CWR52_15355; 2-(all-trans-polyprenyl)phenol 6-hydroxylase (prephenate) UbiV: CWR52_15350.
7. 2-Methoxy-6-all-trans-polyprenyl-1,4-benzoquinol => 5-Methoxy-2-methyl-3-(all-trans-polyprenyl)benzene-1,4-diol. Reaction R09737 (ubiE), as in step 7 of module M00117.
